A KEGG organism pathway
Organism: Corynebacterium pseudotuberculosis FRC41 (Prokaryotes > Bacteria > Actinomycetota > Corynebacterium)
Derived from the reference map by orthology, which does not show that the pathway is active here.

Reaction sequence 1
1) D-Galactose <=> alpha-D-Galactose (R10619, EC 5.1.3.3). Catalysed by aldose 1-epimerase: CPFRC_04050.
2) alpha-D-Galactose => alpha-D-Galactose 1-phosphate. ATP + alpha-D-Galactose <=> ADP + alpha-D-Galactose 1-phosphate (R01092, EC 2.7.1.6). Catalysed by galactokinase: galK (CPFRC_04070), CPFRC_07485.
3) alpha-D-Galactose 1-phosphate + UDP-glucose <=> UDP-alpha-D-galactose + D-Glucose 1-phosphate. UDP-glucose + alpha-D-Galactose 1-phosphate <=> D-Glucose 1-phosphate + UDP-alpha-D-galactose (R00955, EC 2.7.7.12). Catalysed by UDPglucose--hexose-1-phosphate uridylyltransferase: galT (CPFRC_04065).
4) UDP-alpha-D-galactose <=> UDP-glucose. UDP-glucose <=> UDP-alpha-D-galactose (R00291, EC 5.1.3.2). Catalysed by UDP-glucose 4-epimerase: galE (CPFRC_06150).

Further reactions
  UDP-alpha-D-galactose <=> UDP-alpha-D-galactofuranose (R00505, EC 5.4.99.9). Catalysed by UDP-galactopyranose mutase: glf (CPFRC_09955).
  D-Tagatose 6-phosphate <=> D-Tagatose 1,6-bisphosphate. D-Tagatose 6-phosphate + ATP <=> D-Tagatose 1,6-bisphosphate + ADP (R03236, EC 2.7.1.11). Catalysed by ATP-dependent phosphofructokinase / diphosphate-dependent phosphofructokinase: CPFRC_04420.
  alpha-D-Glucose <=> alpha-D-Glucose 6-phosphate. ATP + alpha-D-Glucose <=> ADP + alpha-D-Glucose 6-phosphate (R01786, EC 2.7.1.2). Catalysed by glucokinase: CPFRC_07140, CPFRC_10415.
  Sucrose => D-Glucose + D-Fructose. Sucrose + H2O <=> D-Fructose + D-Glucose (R00801, EC 3.2.1.26). Catalysed by beta-fructofuranosidase: CPFRC_03950.
  Raffinose => Melibiose. Raffinose + H2O <=> Melibiose + D-Fructose (R02410, EC 3.2.1.26). Catalysed by beta-fructofuranosidase: CPFRC_03950.
  Stachyose => D-Gal alpha 1->6D-Gal alpha 1->6D-Glucose. Stachyose + H2O <=> D-Gal alpha 1->6D-Gal alpha 1->6D-Glucose + D-Fructose (R03635, EC 3.2.1.26). Catalysed by beta-fructofuranosidase: CPFRC_03950.
  D-Glucose 1-phosphate <=> UDP-glucose. UTP + D-Glucose 1-phosphate <=> Diphosphate + UDP-glucose (R00289, EC 2.7.7.9). Catalysed by UTP--glucose-1-phosphate uridylyltransferase: CPFRC_03360.
  D-Glucose 1-phosphate <=> alpha-D-Glucose 6-phosphate (R00959, EC 5.4.2.2). Catalysed by phosphoglucomutase: CPFRC_08515.

Compounds on the reference map, across all species
UDP-glucose; D-Glucose; UDP-alpha-D-galactose; D-Fructose 6-phosphate; Sucrose; D-Fructose; D-Glucose 1-phosphate; Glycerone phosphate; Glycerol; D-Glyceraldehyde 3-phosphate; D-Galactose; myo-Inositol; D-Mannose; Lactose; alpha-D-Glucose; alpha-D-Galactose 1-phosphate; Raffinose; D-Glyceraldehyde; alpha-D-Glucose 6-phosphate; D-Sorbitol; D-Tagatose; D-Galactonate; alpha-D-Galactose; D-Tagatose 6-phosphate; D-Galactose 6-phosphate; N-Acetyl-D-galactosamine; 2-Dehydro-3-deoxy-D-galactonate; alpha-D-Galactosyl-(1->3)-1D-myo-inositol; 2-Dehydro-3-deoxy-6-phospho-D-galactonate; Stachyose; Galactitol; D-Galactosamine; D-Galactono-1,5-lactone; D-Galactono-1,4-lactone; UDP-alpha-D-galactofuranose; D-Tagatose 1,6-bisphosphate; Lactose 6'-phosphate; Melibiitol; Epimelibiose; 3-beta-D-Galactosyl-sn-glycerol; Melibiose; D-Gal alpha 1->6D-Gal alpha 1->6D-Glucose; Galactan; Galactitol 1-phosphate; N-Acetyl-D-galactosamine 6-phosphate; D-Galactosamine 6-phosphate

Name of this pathway: Galactose metabolism - Corynebacterium pseudotuberculosis FRC41
KEGG pathway cpu00052
Class: Metabolism > Carbohydrate metabolism

Modules complete in this genome
  Galactose degradation, Leloir pathway, galactose => alpha-D-glucose-1P (M00632)
  UDP-Gal biosynthesis, Gal => UDP-Gal (M00554)
  UDP-Galf biosynthesis, UDP-Glc => UDP-Galf (M01004)

Related pathways
  Glycolysis / Gluconeogenesis; Pentose phosphate pathway; Pentose and glucuronate interconversions; Fructose and mannose metabolism; Amino sugar and nucleotide sugar metabolism
